Arginine biosynthesis - Candidatus Karelsulcia muelleri SMDSEM
KEGG pathway sms00220
Organism: Candidatus Karelsulcia muelleri SMDSEM (Prokaryotes > Bacteria > Bacteroidota > Karelsulcia)
The steps and any description are KEGG's general ones. This genome's genes are matched to them by orthology.
Class: Metabolism > Amino acid metabolism

[Arginine biosynthesis, glutamate => acetylcitrulline => arginine (module M00845, partly present)]
Step 1: L-Glutamate => N-Acetyl-L-glutamate. Reaction R00259. No gene is listed for this step.
Step 2: N-Acetyl-L-glutamate => N-Acetyl-L-glutamate 5-phosphate. ATP + N-Acetyl-L-glutamate <=> ADP + N-Acetyl-L-glutamate 5-phosphate (R02649, EC 2.7.2.8). Catalysed by acetylglutamate kinase: argB (SMDSEM_123).
Step 3: N-Acetyl-L-glutamate 5-phosphate => N-Acetyl-L-glutamate 5-semialdehyde. N-Acetyl-L-glutamate 5-semialdehyde + Orthophosphate + NADP+ <=> N-Acetyl-L-glutamate 5-phosphate + NADPH + H+ (R03443, EC 1.2.1.38). Catalysed by N-acetyl-gamma-glutamyl-phosphate reductase: argC (SMDSEM_118).
Step 4: N-Acetyl-L-glutamate 5-semialdehyde => N-Acetylornithine. N-Acetylornithine + 2-Oxoglutarate <=> N-Acetyl-L-glutamate 5-semialdehyde + L-Glutamate (R02283, EC 2.6.1.11). Catalysed by acetylornithine/N-succinyldiaminopimelate aminotransferase: argD (SMDSEM_119).
Step 5: N-Acetylornithine + Carbamoyl phosphate => N-Acetyl-L-citrulline. Reaction R07245. No gene is listed for this step.
Step 6: N-Acetyl-L-citrulline => L-Citrulline. N-Acetyl-L-citrulline + H2O <=> Acetate + L-Citrulline (R09107, EC 3.5.1.16). Catalysed by acetylornithine deacetylase: SMDSEM_124.
Step 7: L-Citrulline + L-Aspartate => N-(L-Arginino)succinate. ATP + L-Citrulline + L-Aspartate <=> AMP + Diphosphate + N-(L-Arginino)succinate (R01954, EC 6.3.4.5). Catalysed by argininosuccinate synthase: SMDSEM_117.
Step 8: N-(L-Arginino)succinate => L-Arginine + Fumarate. N-(L-Arginino)succinate <=> Fumarate + L-Arginine (R01086, EC 4.3.2.1). Catalysed by argininosuccinate lyase: argH (SMDSEM_262).

[Further reactions]
L-Glutamine => Carbamoyl phosphate. 2 ATP + L-Glutamine + HCO3- + H2O <=> 2 ADP + Orthophosphate + L-Glutamate + Carbamoyl phosphate (R00575, EC 6.3.5.5). Catalysed by carbamoyl-phosphate synthase large subunit: carB (SMDSEM_121); carbamoyl-phosphate synthase small subunit: carA (SMDSEM_120).
N-Acetylornithine => L-Ornithine. N-Acetylornithine + H2O <=> Acetate + L-Ornithine (R00669, EC 3.5.1.16). Catalysed by acetylornithine deacetylase: SMDSEM_124.
L-Glutamine => Ammonia. L-Glutamine + H2O <=> L-Glutamate + Ammonia (R00256, EC 6.3.5.5). Catalysed by carbamoyl-phosphate synthase large subunit: carB; carbamoyl-phosphate synthase small subunit: carA.
2-Oxoglutarate => L-Glutamate. L-Aspartate + 2-Oxoglutarate <=> Oxaloacetate + L-Glutamate (R00355, EC 2.6.1.1). Catalysed by aspartate aminotransferase: aspC (SMDSEM_220).
